A KEGG organism pathway
Organism: Carnobacterium viridans (Prokaryotes > Bacteria > Bacilli > Carnobacterium)
Genes are placed on KEGG's reference pathway by orthology. The organism may not use every step.
Only part of this genome's gene assignments is listed here.

[Reactions]
- Hydrogen sulfide => L-Cysteine. O-Acetyl-L-serine + Hydrogen sulfide <=> L-Cysteine + Acetate (R00897, EC 2.5.1.47). Catalysed by cysteine synthase: cysK (LHA31_06070).

This pathway is Sulfur cycle - Carnobacterium viridans.
KEGG pathway cvd01320
Class: Pathway map

[Modules complete in this genome]
- Cysteine biosynthesis, serine => cysteine (M00021)
